Rectum.out.p_ctg.gfa.seq.fa.len.linear.fa.bin.1282 (ParkinsonLab/ChickenGIT_modeling): iso-bile acids biosynthesis I
Organism: an organism or community that the file does not name
4 reactions and 1 gene.
The model file names no subsystems; reactions are grouped by the subsystem or pathway that their identifiers have in BiGG, VMH, KEGG or MetaCyc, so a group may be only a fragment of its pathway.

- NAD + Lithocholate ⇌ H+ + NADH + 3-Oxo-5beta-cholanate in the cytosol. 3alpha-Hydroxy-5beta-cholanate:NAD+ oxidoreductase (EC 1.1.1.52), encoded by Rectum_out_p_ctg_gfa_seq_fa_len_linear_f_532607_531867.
- NAD + Cholate ⇌ H+ + NADH + (5beta,7alpha,12alpha)-7,12-dihydroxy-3-oxocholan-24-oate in the cytosol. 3,7,12-trioxo-5beta-cholanate dehydrogenase (EC 1.1.1.52), encoded by Rectum_out_p_ctg_gfa_seq_fa_len_linear_f_532607_531867.
- NAD + Deoxycholate ⇌ H+ + NADH + (5beta,12alpha)-12-hydroxy-3-oxocholan-24-oate in the cytosol. 3alpha-hydroxycholanate dehydrogenase (NAD+) utilizing DCA, encoded by Rectum_out_p_ctg_gfa_seq_fa_len_linear_f_532607_531867.
- NAD [cytosol] + Cholate [extracellular space] ⇌ H+ [cytosol] + NADH [cytosol] + (5beta,7alpha,12alpha)-7,12-dihydroxy-3-oxocholan-24-oate [extracellular space]. 3-alpha hydroxysteroid dehydrogenase, NAD+ dependent (EC 1.1.1.52), encoded by Rectum_out_p_ctg_gfa_seq_fa_len_linear_f_532607_531867.